One subsystem of SRR9222438.asm1 (Gibbons-Lab/2021_microbiome_course_data), a genome-scale metabolic model of an organism or community that the file does not name: 16 reactions and 5 genes.
The model file names no subsystems; reactions are grouped by the subsystem or pathway that their identifiers have in BiGG, VMH, KEGG or MetaCyc, so a group may be only a fragment of its pathway.

1. Ampicilin  transport out via proton antiport TtgABC system  cytoplasmexternal
   Ampicillin [cytosol] + H+ [periplasm] -> Ampicillin [extracellular space] + H+ [cytosol]
   Genes: (k141_13_43 and k141_13_44) or (k141_27_120 and k141_27_121)

2. Ampicilin  transport out via proton antiport TtgABC system  periplasmexternal
   Ampicillin [periplasm] + H+ [periplasm] -> Ampicillin [extracellular space] + H+ [cytosol]
   Genes: (k141_13_43 and k141_13_44) or (k141_27_120 and k141_27_121)

3. Chloramphenicol extrusion
   Chloramphenicol [cytosol] + H+ [periplasm] -> Chloramphenicol [extracellular space] + H+ [cytosol]
   Genes: (k141_13_43 and k141_13_44) or (k141_27_120 and k141_27_121)

4. Chloramphenicol extrusion via ABC system
   ATP [cytosol] + Chloramphenicol [cytosol] + H2O [cytosol] -> ADP [cytosol] + Chloramphenicol [extracellular space] + H+ [cytosol] + Phosphate [cytosol]
   Genes: k141_45_52

5. Formaldehyde extrusion pump
   Formaldehyde [cytosol] + H+ [periplasm] -> Formaldehyde [extracellular space] + H+ [cytosol]
   Genes: k141_27_120 and k141_27_121

6. Indole 3 acetic acid export  periplasm
   H+ [periplasm] + Indole 3 acetate [cytosol] -> H+ [cytosol] + Indole 3 acetate [periplasm]

7. Indole transport out via proton antiport  cytosolexternal
   H+ [periplasm] + Indole [cytosol] -> H+ [cytosol] + Indole [extracellular space]
   Genes: (k141_13_43 and k141_13_44) or (k141_27_120 and k141_27_121)

8. Indole transport out via proton antiport  periplasmexternal
   H+ [periplasm] + Indole [periplasm] -> H+ [cytosol] + Indole [extracellular space]
   Genes: (k141_13_43 and k141_13_44) or (k141_27_120 and k141_27_121)

9. M xylene  transport out via proton antiport  cytosolexternal
   H+ [periplasm] + M-Xylene [cytosol] -> H+ [cytosol] + M-Xylene [extracellular space]
   Genes: (k141_13_43 and k141_13_44) or (k141_27_120 and k141_27_121)

10. M xylene transport out via proton antiport  periplasmexternal
   H+ [periplasm] + M-Xylene [periplasm] -> H+ [cytosol] + M-Xylene [extracellular space]
   Genes: (k141_13_43 and k141_13_44) or (k141_27_120 and k141_27_121)

11. Phenylethanol extrusiont via ABC system
   ATP [cytosol] + H2O [cytosol] + Phenylethyl alcohol [cytosol] -> ADP [cytosol] + H+ [cytosol] + Phenylethyl alcohol [extracellular space] + Phosphate [cytosol]
   Genes: k141_45_52

12. P xylene  transport out via proton antiport  cytosolexternal
   H+ [periplasm] + P-methyltoluene [cytosol] -> H+ [cytosol] + P-methyltoluene [extracellular space]
   Genes: (k141_13_43 and k141_13_44) or (k141_27_120 and k141_27_121)

13. P xylene transport out via proton antiport  periplasmexternal
   H+ [periplasm] + P-methyltoluene [periplasm] -> H+ [cytosol] + P-methyltoluene [extracellular space]
   Genes: (k141_13_43 and k141_13_44) or (k141_27_120 and k141_27_121)

14. Toluene  transport out via proton antiport  cytosolexternal
   H+ [periplasm] + Toluene [cytosol] -> H+ [cytosol] + Toluene [extracellular space]
   Genes: (k141_13_43 and k141_13_44) or (k141_27_120 and k141_27_121)

15. Toluene transport out via proton antiport  periplasmexternal
   H+ [periplasm] + Toluene [periplasm] -> H+ [cytosol] + Toluene [extracellular space]
   Genes: (k141_13_43 and k141_13_44) or (k141_27_120 and k141_27_121)

16. Tetracycline transport via TtgABC  system
   H+ [periplasm] + Tetracycline [cytosol] -> H+ [cytosol] + Tetracycline [extracellular space]
   Genes: (k141_13_43 and k141_13_44) or (k141_27_120 and k141_27_121)

Genes: k141_13_43, k141_13_44, k141_27_120, k141_27_121, k141_45_52

Subsystem: Transport, solvent extrusion